One subsystem of AAA278I18Balanced (celawson87/reverseEcology), a genome-scale metabolic model of an organism or community that the file does not name: 19 reactions and 2 genes.

1. Dipeptide transport via ABC system (met-ala), EC 3.A.1.5.-
   H2O [cytoplasm] + ATP [cytoplasm] + met-L-ala-L [extracellular] => H+ [cytoplasm] + met-L-ala-L [cytoplasm] + Phosphate [cytoplasm] + ADP [cytoplasm]
   Genes: kb|g.236175.CDS.914 or kb|g.236175.CDS.917

2. Dipeptide transport via ABC system (ala-leu), EC 3.6.3.23, 3.A.1.5.-
   H2O [cytoplasm] + ATP [cytoplasm] + Ala-Leu [extracellular] => H+ [cytoplasm] + Phosphate [cytoplasm] + ADP [cytoplasm] + Ala-Leu [cytoplasm]
   Genes: kb|g.236175.CDS.914 or kb|g.236175.CDS.917

3. Gly-Cys ABC transporters, EC 3.A.1.5.-
   H2O [cytoplasm] + ATP [cytoplasm] + Gly-Cys [extracellular] => H+ [cytoplasm] + Phosphate [cytoplasm] + ADP [cytoplasm] + Gly-Cys [cytoplasm]
   Genes: kb|g.236175.CDS.914 or kb|g.236175.CDS.917

4. Gly-Try ABC transporters, EC 3.A.1.5.-
   H2O [cytoplasm] + ATP [cytoplasm] + Gly-Tyr [extracellular] => H+ [cytoplasm] + Phosphate [cytoplasm] + ADP [cytoplasm] + Gly-Tyr [cytoplasm]
   Genes: kb|g.236175.CDS.914 or kb|g.236175.CDS.917

5. Dipeptide transport via ABC system (cgly), EC 3.6.3.23, 3.A.1.5.-
   H2O [cytoplasm] + ATP [cytoplasm] + Cys-Gly [extracellular] => H+ [cytoplasm] + Phosphate [cytoplasm] + ADP [cytoplasm] + Cys-Gly [cytoplasm]
   Genes: kb|g.236175.CDS.914 or kb|g.236175.CDS.917

6. Dipeptide transport via ABC system (ala-glu), EC 3.A.1.5.-
   H2O [cytoplasm] + ATP [cytoplasm] + ala-L-glu-L [extracellular] => H+ [cytoplasm] + Phosphate [cytoplasm] + ADP [cytoplasm] + ala-L-glu-L [cytoplasm]
   Genes: kb|g.236175.CDS.914 or kb|g.236175.CDS.917

7. Dipeptide transport via ABC system (gly-asp), EC 3.6.3.23
   H2O [cytoplasm] + ATP [cytoplasm] + gly-asp-L [extracellular] => H+ [cytoplasm] + Phosphate [cytoplasm] + ADP [cytoplasm] + gly-asp-L [cytoplasm]
   Genes: kb|g.236175.CDS.914 or kb|g.236175.CDS.917

8. Dipeptide transport via ABC system (ala-his), EC 3.6.3.23, 3.A.1.5.-
   H2O [cytoplasm] + ATP [cytoplasm] + Ala-His [extracellular] => H+ [cytoplasm] + Phosphate [cytoplasm] + ADP [cytoplasm] + Ala-His [cytoplasm]
   Genes: kb|g.236175.CDS.914 or kb|g.236175.CDS.917

9. Gly-Leu ABC transporters, EC 3.A.1.5.-
   H2O [cytoplasm] + ATP [cytoplasm] + Gly-Leu [extracellular] => H+ [cytoplasm] + Phosphate [cytoplasm] + ADP [cytoplasm] + Gly-Leu [cytoplasm]
   Genes: kb|g.236175.CDS.914 or kb|g.236175.CDS.917

10. Dipeptide transport via ABC system (ala-asp), EC 3.6.3.23, 3.A.1.5.-
   H2O [cytoplasm] + ATP [cytoplasm] + ala-L-asp-L [extracellular] => H+ [cytoplasm] + Phosphate [cytoplasm] + ADP [cytoplasm] + ala-L-asp-L [cytoplasm]
   Genes: kb|g.236175.CDS.914 or kb|g.236175.CDS.917

11. Dipeptide transport via ABC system (ala-gln), EC 3.6.3.23, 3.A.1.5.-
   H2O [cytoplasm] + ATP [cytoplasm] + Ala-Gln [extracellular] => H+ [cytoplasm] + Phosphate [cytoplasm] + ADP [cytoplasm] + Ala-Gln [cytoplasm]
   Genes: kb|g.236175.CDS.914 or kb|g.236175.CDS.917

12. Dipeptide transport via ABC system (gly-glu)
   H2O [cytoplasm] + ATP [cytoplasm] + gly-glu-L [extracellular] => H+ [cytoplasm] + Phosphate [cytoplasm] + ADP [cytoplasm] + gly-glu-L [cytoplasm]
   Genes: kb|g.236175.CDS.914 or kb|g.236175.CDS.917

13. Dipeptide transport via ABC system (gly-gln), EC 3.6.3.23, 3.A.1.5.-
   H2O [cytoplasm] + ATP [cytoplasm] + Gly-Gln [extracellular] => H+ [cytoplasm] + Phosphate [cytoplasm] + ADP [cytoplasm] + Gly-Gln [cytoplasm]
   Genes: kb|g.236175.CDS.914 or kb|g.236175.CDS.917

14. Dipeptide transport via ABC system (gly-asn), EC 3.A.1.5.-
   H2O [cytoplasm] + ATP [cytoplasm] + gly-asn-L [extracellular] => H+ [cytoplasm] + Phosphate [cytoplasm] + ADP [cytoplasm] + gly-asn-L [cytoplasm]
   Genes: kb|g.236175.CDS.914 or kb|g.236175.CDS.917

15. Dipeptide transport via ABC system (ala-gly), EC 3.6.3.23, 3.A.1.5.-
   H2O [cytoplasm] + ATP [cytoplasm] + L-alanylglycine [extracellular] => H+ [cytoplasm] + Phosphate [cytoplasm] + ADP [cytoplasm] + L-alanylglycine [cytoplasm]
   Genes: kb|g.236175.CDS.914 or kb|g.236175.CDS.917

16. Dipeptide transport via ABC system (gly-met), EC 3.6.3.23, 3.A.1.5.-
   H2O [cytoplasm] + ATP [cytoplasm] + Gly-Met [extracellular] => H+ [cytoplasm] + Phosphate [cytoplasm] + ADP [cytoplasm] + Gly-Met [cytoplasm]
   Genes: kb|g.236175.CDS.914 or kb|g.236175.CDS.917

17. Gly-Phe ABC transporters, EC 3.A.1.5.-
   H2O [cytoplasm] + ATP [cytoplasm] + Gly-Phe [extracellular] => H+ [cytoplasm] + Phosphate [cytoplasm] + ADP [cytoplasm] + Gly-Phe [cytoplasm]
   Genes: kb|g.236175.CDS.914 or kb|g.236175.CDS.917

18. Dipeptide transport via ABC system (ala-thr), EC 3.A.1.5.-
   H2O [cytoplasm] + ATP [cytoplasm] + ala-L-Thr-L [extracellular] => H+ [cytoplasm] + ala-L-Thr-L [cytoplasm] + Phosphate [cytoplasm] + ADP [cytoplasm]
   Genes: kb|g.236175.CDS.914 or kb|g.236175.CDS.917

19. Dipeptide transport via ABC system (gly-pro-L), EC 3.A.1.5.-
   H2O [cytoplasm] + ATP [cytoplasm] + gly-pro-L [extracellular] => H+ [cytoplasm] + Phosphate [cytoplasm] + ADP [cytoplasm] + gly-pro-L [cytoplasm]
   Genes: kb|g.236175.CDS.914 or kb|g.236175.CDS.917

Subsystem: ABC transporter dipeptide (TC 3.A.1.5.2)